A KEGG organism pathway
Organism: Francisella tularensis subsp. mediasiatica FSC147 (Prokaryotes > Bacteria > other Gammaproteobacteria > Francisella)
Derived from the reference map by orthology, which does not show that the pathway is active here.

[Interactions and regulation (reference wiring, genes placed by orthology)]
- blaA/FTM_0686 [penP] inhibits beta-Lactam antibiotics.
- beta-Lactam antibiotics inhibits ftsI and the complex of FTM_0167 [acrB] + FTM_0168 [acrA] + tolC.
- beta-Lactam antibiotics indirectly activates ampG and oppD/FTM_0184 [oppA].
- oppD/FTM_0184 [oppA] indirectly activates FTM_0886 [nagZ].
- ampG indirectly activates FTM_0886 [nagZ].

[Genes]
- ampG (FTM_0134): peptide-acetyl-coenzyme A transporter (PAT) family protein [K08218]
- FTM_0886: glycosyl hydrolase family 3 [K01207; EC 3.2.1.52]
- FTM_0184: ABC-type oligopeptide transport system, periplasmic component [K15580]
- oppD (FTM_0187): peptide/opine/nickel uptake transporter (PepT) family protein [K15583]
- blaA (FTM_1177): beta-lactamase class A [K17836; EC 3.5.2.6]
- FTM_0686: beta-lactamase class A [K17836; EC 3.5.2.6]
- FTM_0168: membrane fusion protein [K03585]
- FTM_0167: transporter, AcrB/AcrD/AcrF family [K18138]
- tolC (FTM_1675): outer membrane efflux protein, TolC [K12340]
- ftsI (FTM_1387): cell division protein, peptidoglycan synthetase (PBP) [K03587; EC 3.4.16.4]

Name of this pathway: beta-Lactam resistance - Francisella tularensis subsp. mediasiatica FSC147
KEGG pathway ftm01501
Class: Human Diseases > Drug resistance: antimicrobial
